A KEGG organism pathway
Organism: Bacillus sp. BS34A (Prokaryotes > Bacteria > Bacilli > Bacillus)
Derived from the reference map by orthology, which does not show that the pathway is active here.

## Reaction sequence 1
Step 1: L-Arginine => Agmatine. L-Arginine <=> Agmatine + CO2 (R00566, EC 4.1.1.19). Catalysed by arginine decarboxylase: speA_2 (BS34A_16230).
Step 2: Agmatine => Putrescine. Agmatine + H2O <=> Putrescine + Urea (R01157, EC 3.5.3.11). Catalysed by agmatinase: speB (BS34A_40630).
Step 3: New starting compound: S-Adenosyl-L-methionine => S-Adenosylmethioninamine. S-Adenosyl-L-methionine + H+ <=> S-Adenosylmethioninamine + CO2 (R00178, EC 4.1.1.50). Catalysed by S-adenosylmethionine decarboxylase: speD (BS34A_31640).
Step 4: S-Adenosylmethioninamine + Putrescine => Spermidine. S-Adenosylmethioninamine + Putrescine <=> 5'-Methylthioadenosine + Spermidine (R01920, EC 2.5.1.16). Catalysed by spermidine synthase: speE (BS34A_40640).

## Reaction sequence 2
Step 1: L-Ornithine <=> L-Glutamate 5-semialdehyde. L-Ornithine + 2-Oxoglutarate <=> L-Glutamate 5-semialdehyde + L-Glutamate (R00667, EC 2.6.1.13). Catalysed by ornithine--oxo-acid transaminase: rocD (BS34A_43640).
Step 2: L-Glutamate 5-semialdehyde <=> (S)-1-Pyrroline-5-carboxylate. L-Glutamate 5-semialdehyde <=> (S)-1-Pyrroline-5-carboxylate + H2O (R03314). Non-enzymatic.
Step 3: (S)-1-Pyrroline-5-carboxylate <=> L-Proline. L-Proline + NAD+ <=> (S)-1-Pyrroline-5-carboxylate + NADH + H+ (R01248, EC 1.5.1.2). Catalysed by pyrroline-5-carboxylate reductase: proG (BS34A_14290), proI (BS34A_26150), proH (BS34A_20470). Alternatively: L-Proline + NADP+ <=> (S)-1-Pyrroline-5-carboxylate + NADPH + H+ (R01251, EC 1.5.1.2). Catalysed by pyrroline-5-carboxylate reductase: proG, proI, proH.
Step 4: L-Proline => (S)-1-Pyrroline-5-carboxylate. L-Proline + Quinone <=> (S)-1-Pyrroline-5-carboxylate + Hydroquinone (R01253, EC 1.5.5.2). Catalysed by proline dehydrogenase: fadM (BS34A_35840), ycgM (BS34A_03750).

## Reaction sequence 3
Step 1: L-Glutamate => L-Glutamyl 5-phosphate. ATP + L-Glutamate <=> ADP + L-Glutamyl 5-phosphate (R00239, EC 2.7.2.11). Catalysed by glutamate 5-kinase: proB (BS34A_14530), proJ (BS34A_20460).
Step 2: L-Glutamyl 5-phosphate => L-Glutamate 5-semialdehyde. L-Glutamate 5-semialdehyde + Orthophosphate + NADP+ <=> L-Glutamyl 5-phosphate + NADPH + H+ (R03313, EC 1.2.1.41). Catalysed by glutamate-5-semialdehyde dehydrogenase: proA (BS34A_14540).
Step 3: L-Glutamate 5-semialdehyde <=> (S)-1-Pyrroline-5-carboxylate. L-Glutamate 5-semialdehyde <=> (S)-1-Pyrroline-5-carboxylate + H2O (R03314). Non-enzymatic.
Step 4: (S)-1-Pyrroline-5-carboxylate <=> L-Proline. Reaction R01251 (proG, proI, proH), as in step 3 of reaction sequence 2.

## Reaction sequence 4 (genes listed for only part of it)
Step 1: Putrescine => N-Acetylputrescine. Reaction R01156. No gene is listed for this step.
Step 2: N-Acetylputrescine => N4-Acetylaminobutanal. N-Acetylputrescine + H2O + Oxygen <=> N4-Acetylaminobutanal + Ammonia + Hydrogen peroxide (R04025, EC 1.4.3.4). Catalysed by monoamine oxidase: yobN (BS34A_21100).
Step 3: N4-Acetylaminobutanal => 4-Acetamidobutanoate. N4-Acetylaminobutanal + NAD+ + H2O <=> 4-Acetamidobutanoate + NADH + H+ (R05050, EC 1.2.1.3). Catalysed by aldehyde dehydrogenase (NAD+): ywdH (BS34A_41140), aldX (BS34A_43120), aldY (BS34A_42040), dhaS (BS34A_21420).
Step 4: 4-Acetamidobutanoate => 4-Aminobutanoate. Reaction R01987. No gene is listed for this step.

## Further reactions
- L-Glutamate 5-semialdehyde => L-Glutamate. L-Glutamate 5-semialdehyde + NADP+ + H2O <=> L-Glutamate + NADPH + H+ (R13148, EC 1.2.1.88). Catalysed by 1-pyrroline-5-carboxylate dehydrogenase: ycgN (BS34A_03760), rocA (BS34A_40960).
- L-Arginine => L-Ornithine. L-Arginine + H2O <=> L-Ornithine + Urea (R00551, EC 3.5.3.1). Catalysed by arginase: argI (BS34A_43620).
- N(omega)-Hydroxyarginine => Nitric oxide. 2 N(omega)-Hydroxyarginine + Reduced flavodoxin + 2 Oxygen <=> 2 L-Citrulline + 2 Nitric oxide + Oxidized flavodoxin + 2 H2O (R11713, EC 1.14.14.47). Catalysed by nitric-oxide synthase, bacterial: nosA (BS34A_08610).
- L-Arginine => N(omega)-Hydroxyarginine. 2 L-Arginine + 2 Reduced flavodoxin + 2 Oxygen <=> 2 N(omega)-Hydroxyarginine + 2 Oxidized flavodoxin + 2 H2O (R11712, EC 1.14.14.47). Catalysed by nitric-oxide synthase, bacterial: nosA.
- 4-Aminobutyraldehyde => 4-Aminobutanoate. 4-Aminobutyraldehyde + NADP+ + H2O <=> 4-Aminobutanoate + NADPH + H+ (R01986, EC 1.2.1.3). Catalysed by aldehyde dehydrogenase (NAD+): ywdH, aldX, aldY, dhaS.
- 4-Aminobutyraldehyde => 4-Aminobutanoate. 4-Aminobutyraldehyde + NAD+ + H2O <=> 4-Aminobutanoate + NADH + H+ (R02549, EC 1.2.1.3). Catalysed by aldehyde dehydrogenase (NAD+): ywdH, aldX, aldY, dhaS.
- Putrescine => N-Acetylputrescine. Acetyl-CoA + Putrescine <=> CoA + N-Acetylputrescine (R01154, EC 2.3.1.57). Catalysed by diamine N-acetyltransferase: bltD (BS34A_29040).
- L-Glutamate 5-semialdehyde => L-Glutamate. L-Glutamate 5-semialdehyde + NAD+ + H2O <=> L-Glutamate + NADH + H+ (R00245, EC 1.2.1.88). Catalysed by 1-pyrroline-5-carboxylate dehydrogenase: ycgN, rocA.
- (S)-1-Pyrroline-5-carboxylate => L-Glutamate. (S)-1-Pyrroline-5-carboxylate + NAD+ + 2 H2O <=> L-Glutamate + NADH + H+ (R00707, EC 1.2.1.88). Catalysed by 1-pyrroline-5-carboxylate dehydrogenase: ycgN, rocA.
- L-1-Pyrroline-3-hydroxy-5-carboxylate => Hydroxyproline. Hydroxyproline + NAD+ <=> L-1-Pyrroline-3-hydroxy-5-carboxylate + NADH + H+ (R03291, EC 1.5.1.2). Catalysed by pyrroline-5-carboxylate reductase: proG, proI, proH.
- L-1-Pyrroline-3-hydroxy-5-carboxylate => Hydroxyproline. Hydroxyproline + NADP+ <=> L-1-Pyrroline-3-hydroxy-5-carboxylate + NADPH + H+ (R03293, EC 1.5.1.2). Catalysed by pyrroline-5-carboxylate reductase: proG, proI, proH.
- L-4-Hydroxyglutamate semialdehyde => L-erythro-4-Hydroxyglutamate. L-erythro-4-Hydroxyglutamate + NADH + H+ <=> L-4-Hydroxyglutamate semialdehyde + NAD+ + H2O (R05051, EC 1.2.1.88). Catalysed by 1-pyrroline-5-carboxylate dehydrogenase: ycgN, rocA.
- L-erythro-4-Hydroxyglutamate => (4R)-4-Hydroxy-2-oxoglutarate. L-erythro-4-Hydroxyglutamate + 2-Oxoglutarate <=> (4R)-4-Hydroxy-2-oxoglutarate + L-Glutamate (R05052, EC 2.6.1.1). Catalysed by aspartate aminotransferase: aspB (BS34A_24650); aspartate aminotransferase: yhdR (BS34A_10770).
- L-erythro-4-Hydroxyglutamate => (4R)-4-Hydroxy-2-oxoglutarate. D-Aspartate + (4R)-4-Hydroxy-2-oxoglutarate <=> Oxaloacetate + L-erythro-4-Hydroxyglutamate (R05053, EC 2.6.1.21). Catalysed by D-alanine transaminase: dat (BS34A_10860).
- L-1-Pyrroline-3-hydroxy-5-carboxylate => L-erythro-4-Hydroxyglutamate. L-1-Pyrroline-3-hydroxy-5-carboxylate + NAD+ + 2 H2O <=> L-erythro-4-Hydroxyglutamate + NADH + H+ (R04444, EC 1.2.1.88). Catalysed by 1-pyrroline-5-carboxylate dehydrogenase: ycgN, rocA.
- L-1-Pyrroline-3-hydroxy-5-carboxylate => L-erythro-4-Hydroxyglutamate. L-1-Pyrroline-3-hydroxy-5-carboxylate + NADP+ + 2 H2O <=> L-erythro-4-Hydroxyglutamate + NADPH + H+ (R04445, EC 1.2.1.88). Catalysed by 1-pyrroline-5-carboxylate dehydrogenase: ycgN, rocA.

This pathway is Arginine and proline metabolism - Bacillus sp. BS34A.
KEGG pathway bacl00330
Class: Metabolism > Amino acid metabolism

## Modules complete in this genome
- Polyamine biosynthesis, arginine => agmatine => putrescine => spermidine (M00133)
- GABA biosynthesis, eukaryotes, putrescine => GABA (M00135)
- Proline biosynthesis, glutamate => proline (M00015)
- Proline degradation, proline => glutamate (M00970)
- Proline metabolism (M00972)
